SRR9275369.asm1 (Gibbons-Lab/2021_microbiome_course_data): Alanine and Aspartate Metabolism
Organism: an organism or community that the file does not name
7 reactions and 11 genes.
The model file names no subsystems; reactions are grouped by the subsystem or pathway that their identifiers have in BiGG, VMH, KEGG or MetaCyc, so a group may be only a fragment of its pathway.

reaction | equation | compartment | EC | gene rule | PMID
Alanine racemase | L-Alanine ⇌ D-Alanine | cytosol | 5.1.1.1 | k141_51_238 or k141_54_36 | -
L-alanine transaminase | 2-Oxoglutarate + L-Alanine ⇌ L-Glutamate + Pyruvate | cytosol | 2.6.1.2 | k141_44_32 or k141_48_27 | -
Aspartate transaminase | 2-Oxoglutarate + L-Aspartate ⇌ L-Glutamate + Oxaloacetate | cytosol | 2.6.1.1 | k141_42_12 or k141_42_61 or k141_44_32 or k141_48_27 | -
Aspartate racemase | D-Aspartate ⇌ L-Aspartate | cytosol | 5.1.1.13 | k141_24_25 | -
Asparagine synthase (glutamine-hydrolysing) | L-Aspartate + ATP + L-Glutamine + H2O → AMP + L-Asparagine + L-Glutamate + H+ + Diphosphate | cytosol | 6.3.5.4 | k141_24_35 or k141_53_100 | -
L-asparaginase | L-Asparagine + H2O → L-Aspartate + Ammonium | cytosol | 3.5.1.1, 3.5.1.38, 3.5.5.4 | k141_0_64 or k141_24_35 or k141_53_100 or k141_67_4 | -
Asparagine synthetase | L-Aspartate + ATP + Ammonium → AMP + L-Asparagine + H+ + Diphosphate | cytosol | 6.3.1.1, 6.3.5.4 | k141_24_35 | -

Genes: k141_51_238, k141_54_36, k141_44_32, k141_48_27, k141_0_64, k141_24_35, k141_53_100, k141_67_4, k141_24_25, k141_42_12, k141_42_61